# GTP Degradation and Molybdenum Cofactor Biosynthesis (SMP0467878)

Organism: Neisseria subflava NJ9703
Category: Metabolite Pathway / Metabolic
Propagated by homology from SMP0001902

## Summary
GTP, produced in the nucleotide de novo biosyntheis pathway, interacts with a water molecule through a GTP cyclohydrolase resulting in a formate, hydrogen ion and a 7,8-dihydroneopterin 3'-triphosphate. The latter compound interacts with a water molecule through a dihydroneopterin triphosphate pyrophosphohydrolase resulting in the release of a pyrophosphate, a hydrogen ion and a 7,8-dihydroneopterin 3'-phosphate. The latter compound interacts with water spontaneously resulting in the release of a phosphate and a 7,8 dihydroneopterin. The latter compound interacts with a dihydroneopterin aldolase resulting in the release of a glycolaldehyde and a 6-hydroxymethyl-7,8-dihydropterin. This compound then is then diphosphorylated by reacting with a ATP driven 6-hydroxymethyl-7,8-dihydropterin pyrophosphokinase resulting in the release of a hydrogen ion, an AMP and 6-hydroxymethyl-7,8-dihydropterin diphosphate. GTP interacts with a cyclic pyranopterin monophosphate synthase resulting in the release of a diphosphate and a cyclic pyranopterin phosphate. The latter compound interacts with a thiocarboxylated small subunit of molybdopterin synthase (a protein) and a water molecule through a molybdopterin synthase resulting in the release of 4 hydrogen ions, 2 small subunits of molybdopterin synthase and a molybdopterin. The molybdopterin interacts with an ATP and a hydrogen ion through a molybdopterin adenylyltransferase resulting in the release of a diphosphate and a molybdopterin adenine dinucleotide. The latter compound is then metabolized by a hydrogen ion and a molybdate through a molybdopterin molybdenumtransferase resulting in the release of an AMP, a water molecule and a molybdopterin cofactor. The molybdopterin cofactor can procede to the guanylyl molybdenum cofactor biosynthesis pathway or it can be metabolized into a cytidylyl molybdenum cofactor by interacting with a CTP and a hydrogen ion through a molybdenym cofactor cytidylyltransferase resulting in the release of a pyrophosphate and a cytidyllyl molybdenum cofactor